A KEGG organism pathway
Organism: Corynebacterium imitans (Prokaryotes > Bacteria > Actinomycetota > Corynebacterium)
Genes are placed on KEGG's reference pathway by orthology. The organism may not use every step.
Only part of this genome's gene assignments is listed here.

## Reaction sequence 1
Step 1: L-Glutamyl-tRNA(Glu) => (S)-4-Amino-5-oxopentanoate. L-Glutamyl-tRNA(Glu) + NADPH + H+ <=> (S)-4-Amino-5-oxopentanoate + tRNA(Glu) + NADP+ (R04109, EC 1.2.1.70). Catalysed by glutamyl-tRNA reductase: CIMIT_01340.
Step 2: (S)-4-Amino-5-oxopentanoate => 5-Aminolevulinate. 5-Aminolevulinate <=> (S)-4-Amino-5-oxopentanoate (R02272, EC 5.4.3.8). Catalysed by glutamate-1-semialdehyde 2,1-aminomutase: CIMIT_01400.
Step 3: 5-Aminolevulinate => Porphobilinogen. 2 5-Aminolevulinate <=> Porphobilinogen + 2 H2O (R00036, EC 4.2.1.24). Catalysed by porphobilinogen synthase: CIMIT_01355.
Step 4: Porphobilinogen => Hydroxymethylbilane. 4 Porphobilinogen + H2O <=> Hydroxymethylbilane + 4 Ammonia (R00084, EC 2.5.1.61). Catalysed by hydroxymethylbilane synthase: CIMIT_01345.
Step 5: Hydroxymethylbilane => Uroporphyrinogen III. Hydroxymethylbilane <=> Uroporphyrinogen III + H2O (R03165, EC 4.2.1.75). Catalysed by uroporphyrinogen III methyltransferase / synthase: CIMIT_01350.
Step 6: Uroporphyrinogen III => Coproporphyrinogen III. Uroporphyrinogen III <=> Coproporphyrinogen III + 4 CO2 (R03197, EC 4.1.1.37). Catalysed by uroporphyrinogen decarboxylase: CIMIT_01375.
Step 7: Coproporphyrinogen III => Coproporphyrin III. Coproporphyrinogen III + 3 Oxygen <=> Coproporphyrin III + 3 Hydrogen peroxide (R04178, EC 1.3.3.15). Catalysed by protoporphyrinogen/coproporphyrinogen III oxidase: CIMIT_01380.
Step 8: Coproporphyrin III => Fe-coproporphyrin III. Fe-coproporphyrin III + 2 H+ <=> Coproporphyrin III + Fe2+ (R11329, EC 4.99.1.9). Catalysed by protoporphyrin/coproporphyrin ferrochelatase: CIMIT_06515.
Step 9: Fe-coproporphyrin III => Heme. Fe-coproporphyrin III + 2 Hydrogen peroxide <=> Heme + 2 CO2 + 4 H2O (R11522, EC 1.3.98.5). Catalysed by hydrogen peroxide-dependent heme synthase: CIMIT_07120.

## Reaction sequence 2
Step 1: Pantothenate => D-4'-Phosphopantothenate. ATP + Pantothenate <=> ADP + D-4'-Phosphopantothenate (R03018, EC 2.7.1.33). Catalysed by type I pantothenate kinase: CIMIT_03980.
Step 2: D-4'-Phosphopantothenate => (R)-4'-Phosphopantothenoyl-L-cysteine. CTP + D-4'-Phosphopantothenate + L-Cysteine <=> CMP + Diphosphate + (R)-4'-Phosphopantothenoyl-L-cysteine (R04231, EC 6.3.2.5). Catalysed by phosphopantothenoylcysteine decarboxylase / phosphopantothenate---cysteine ligase: CIMIT_06770.
Step 3: (R)-4'-Phosphopantothenoyl-L-cysteine => Pantetheine 4'-phosphate. (R)-4'-Phosphopantothenoyl-L-cysteine <=> Pantetheine 4'-phosphate + CO2 (R03269, EC 4.1.1.36). Catalysed by phosphopantothenoylcysteine decarboxylase / phosphopantothenate---cysteine ligase: CIMIT_06770.
Step 4: Pantetheine 4'-phosphate => Dephospho-CoA. ATP + Pantetheine 4'-phosphate <=> Diphosphate + Dephospho-CoA (R03035, EC 2.7.7.3). Catalysed by pantetheine-phosphate adenylyltransferase: CIMIT_05485.
Step 5: Dephospho-CoA => CoA. ATP + Dephospho-CoA <=> ADP + CoA (R00130, EC 2.7.1.24). Catalysed by dephospho-CoA kinase: CIMIT_05820.

## Reaction sequence 3
Step 1: IMP => N6-(1,2-Dicarboxyethyl)-AMP. GTP + IMP + L-Aspartate <=> GDP + Orthophosphate + N6-(1,2-Dicarboxyethyl)-AMP (R01135, EC 6.3.4.4). Catalysed by adenylosuccinate synthase: CIMIT_10535.
Step 2: N6-(1,2-Dicarboxyethyl)-AMP => AMP. N6-(1,2-Dicarboxyethyl)-AMP <=> Fumarate + AMP (R01083, EC 4.3.2.2). Catalysed by adenylosuccinate lyase: CIMIT_10055.
Step 3: AMP => ADP. ATP + AMP <=> 2 ADP (R00127, EC 2.7.4.3). Catalysed by adenylate kinase: CIMIT_02010.
Step 4: ADP => ATP. ATP + NDP <=> ADP + Nucleoside triphosphate (R00331, EC 2.7.4.6). Catalysed by nucleoside-diphosphate kinase: CIMIT_09290.

## Reaction sequence 4
Step 1: Tetrahydrofolate => 5,10-Methylenetetrahydrofolate. 5,10-Methylenetetrahydrofolate + Glycine + H2O <=> Tetrahydrofolate + L-Serine (R00945, EC 2.1.2.1). Catalysed by glycine hydroxymethyltransferase: CIMIT_03985.
Step 2: 5,10-Methylenetetrahydrofolate <=> 5,10-Methenyltetrahydrofolate. 5,10-Methylenetetrahydrofolate + NADP+ <=> 5,10-Methenyltetrahydrofolate + NADPH (R01220, EC 1.5.1.5). Catalysed by methylenetetrahydrofolate dehydrogenase (NADP+) / methenyltetrahydrofolate cyclohydrolase: CIMIT_02360.
Step 3: 5,10-Methenyltetrahydrofolate <=> 10-Formyltetrahydrofolate. 5,10-Methenyltetrahydrofolate + H2O <=> 10-Formyltetrahydrofolate + H+ (R01655, EC 3.5.4.9). Catalysed by methylenetetrahydrofolate dehydrogenase (NADP+) / methenyltetrahydrofolate cyclohydrolase: CIMIT_02360.
Step 4: 10-Formyltetrahydrofolate => Tetrahydrofolate. Tetrahydrofolate + Formate + ATP <=> ADP + Orthophosphate + 10-Formyltetrahydrofolate (R00943, EC 6.3.4.3). Catalysed by formate--tetrahydrofolate ligase: CIMIT_06415.

## Reaction sequence 5
Step 1: Octanoyl-[acp] => [Lipoyl-carrier protein E2]-N6-octanoyl-L-lysine. Octanoyl-[acp] + Lipoyl-carrier protein E2 <=> [Lipoyl-carrier protein E2]-N6-octanoyl-L-lysine + Acyl-carrier protein (R12427, EC 2.3.1.181). Catalysed by lipoyl(octanoyl) transferase: CIMIT_08390.
Step 2: [Lipoyl-carrier protein E2]-N6-octanoyl-L-lysine => Enzyme N6-(dihydrolipoyl)lysine. [Lipoyl-carrier protein E2]-N6-octanoyl-L-lysine + [Fe-S] cluster scaffold protein carrying a [4Fe-4S]2+ cluster + 2 S-Adenosyl-L-methionine + 2 Reduced [2Fe-2S] ferredoxin + 8 H+ <=> Enzyme N6-(dihydrolipoyl)lysine + [Fe-S] cluster scaffold protein + 2 Hydrogen sulfide + 4 Fe2+ + 2 L-Methionine + 2 5'-Deoxyadenosine + 2 Oxidized [2Fe-2S] ferredoxin (R12423, EC 2.8.1.8). Catalysed by lipoyl synthase: CIMIT_08395.
Step 3: From the substrate of step 1: Octanoyl-[acp] => [Glycine cleavage system H]-N6-octanoyl-L-lysine. Octanoyl-[acp] + Glycine cleavage system H <=> [Glycine cleavage system H]-N6-octanoyl-L-lysine + Acyl-carrier protein (R12428, EC 2.3.1.181). Catalysed by lipoyl(octanoyl) transferase: CIMIT_08390.
Step 4: [Glycine cleavage system H]-N6-octanoyl-L-lysine => Dihydrolipoylprotein. [Glycine cleavage system H]-N6-octanoyl-L-lysine + [Fe-S] cluster scaffold protein carrying a [4Fe-4S]2+ cluster + 2 S-Adenosyl-L-methionine + 2 Reduced [2Fe-2S] ferredoxin + 8 H+ <=> Dihydrolipoylprotein + [Fe-S] cluster scaffold protein + 2 Hydrogen sulfide + 4 Fe2+ + 2 L-Methionine + 2 5'-Deoxyadenosine + 2 Oxidized [2Fe-2S] ferredoxin (R12424, EC 2.8.1.8). Catalysed by lipoyl synthase: CIMIT_08395.

## Reaction sequence 6 (genes listed for only part of it)
Step 1: L-Glutamate => L-Glutamyl-tRNA(Glu). tRNA(Glu) + L-Glutamate + ATP <=> L-Glutamyl-tRNA(Glu) + Diphosphate + AMP (R05578, EC 6.1.1.17). Catalysed by glutamyl-tRNA synthetase: CIMIT_00735, CIMIT_05350.
Step 2: L-Glutamyl-tRNA(Glu) => (S)-4-Amino-5-oxopentanoate. Reaction R04109 (CIMIT_01340), as in step 1 of reaction sequence 1.
Step 3: (S)-4-Amino-5-oxopentanoate => 5-Aminolevulinate. Reaction R02272 (CIMIT_01400), as in step 2 of reaction sequence 1.
Step 4: 5-Aminolevulinate => Porphobilinogen. Reaction R00036 (CIMIT_01355), as in step 3 of reaction sequence 1.
Step 5: Porphobilinogen => Hydroxymethylbilane. Reaction R00084 (CIMIT_01345), as in step 4 of reaction sequence 1.
Step 6: Hydroxymethylbilane => Uroporphyrinogen III. Reaction R03165 (CIMIT_01350), as in step 5 of reaction sequence 1.
Step 7: Uroporphyrinogen III => Coproporphyrinogen III. Reaction R03197 (CIMIT_01375), as in step 6 of reaction sequence 1.
Step 8: Coproporphyrinogen III => Protoporphyrinogen IX. Reaction R03220 or R06895.
Step 9: Protoporphyrinogen IX => Protoporphyrin. Protoporphyrinogen IX + 3 Oxygen <=> Protoporphyrin + 3 Hydrogen peroxide (R03222, EC 1.3.3.4). Catalysed by protoporphyrinogen/coproporphyrinogen III oxidase: CIMIT_01380.
Step 10: Protoporphyrin => Heme. Protoporphyrin + Fe2+ <=> Heme + 2 H+ (R00310, EC 4.98.1.1). Catalysed by protoporphyrin/coproporphyrin ferrochelatase: CIMIT_06515.

## Reaction sequence 7 (genes listed for only part of it)
Step 1: GTP => 2,5-Diamino-6-(5-phospho-D-ribosylamino)pyrimidin-4(3H)-one. GTP + 4 H2O <=> Formate + 2,5-Diamino-6-(5-phospho-D-ribosylamino)pyrimidin-4(3H)-one + 2 Orthophosphate (R00425, EC 3.5.4.25). Catalysed by 3,4-dihydroxy 2-butanone 4-phosphate synthase / GTP cyclohydrolase II: CIMIT_06720.
Step 2: 2,5-Diamino-6-(5-phospho-D-ribosylamino)pyrimidin-4(3H)-one => 5-Amino-6-(5'-phosphoribosylamino)uracil. 2,5-Diamino-6-(5-phospho-D-ribosylamino)pyrimidin-4(3H)-one + H2O <=> 5-Amino-6-(5'-phosphoribosylamino)uracil + Ammonia (R03459, EC 3.5.4.26). Catalysed by diaminohydroxyphosphoribosylaminopyrimidine deaminase / 5-amino-6-(5-phosphoribosylamino)uracil reductase: CIMIT_06730.
Step 3: 5-Amino-6-(5'-phosphoribosylamino)uracil => 5-Amino-6-(5'-phospho-D-ribitylamino)uracil. 5-Amino-6-(5'-phospho-D-ribitylamino)uracil + NADP+ <=> 5-Amino-6-(5'-phosphoribosylamino)uracil + NADPH + H+ (R03458, EC 1.1.1.193). Catalysed by diaminohydroxyphosphoribosylaminopyrimidine deaminase / 5-amino-6-(5-phosphoribosylamino)uracil reductase: CIMIT_06730.
Step 4: 5-Amino-6-(5'-phospho-D-ribitylamino)uracil => 5-Amino-6-(1-D-ribitylamino)uracil. Reaction R07280.
Step 5: New starting compound: D-Ribulose 5-phosphate => L-3,4-Dihydroxybutan-2-one 4-phosphate. D-Ribulose 5-phosphate <=> L-3,4-Dihydroxybutan-2-one 4-phosphate + Formate (R07281, EC 4.1.99.12). Catalysed by 3,4-dihydroxy 2-butanone 4-phosphate synthase / GTP cyclohydrolase II: CIMIT_06720.
Step 6: 5-Amino-6-(1-D-ribitylamino)uracil + L-3,4-Dihydroxybutan-2-one 4-phosphate => 6,7-Dimethyl-8-(D-ribityl)lumazine. 5-Amino-6-(1-D-ribitylamino)uracil + L-3,4-Dihydroxybutan-2-one 4-phosphate <=> 6,7-Dimethyl-8-(D-ribityl)lumazine + 2 H2O + Orthophosphate (R04457, EC 2.5.1.78). Catalysed by 6,7-dimethyl-8-ribityllumazine synthase: CIMIT_06715.
Step 7: 6,7-Dimethyl-8-(D-ribityl)lumazine => Riboflavin. 2 6,7-Dimethyl-8-(D-ribityl)lumazine <=> Riboflavin + 5-Amino-6-(1-D-ribitylamino)uracil (R00066, EC 2.5.1.9). Catalysed by riboflavin synthase: CIMIT_06725.
Step 8: Riboflavin => FMN. ATP + Riboflavin <=> ADP + FMN (R00549, EC 2.7.1.26). Catalysed by riboflavin kinase / FMN adenylyltransferase: CIMIT_07545.
Step 9: FMN => FAD. ATP + FMN <=> Diphosphate + FAD (R00161, EC 2.7.7.2). Catalysed by riboflavin kinase / FMN adenylyltransferase: CIMIT_07545.

## Reaction sequence 8 (genes listed for only part of it)
Step 1: GTP => 2,5-Diamino-6-(5-phospho-D-ribosylamino)pyrimidin-4(3H)-one. Reaction R00425 (CIMIT_06720), as in step 1 of reaction sequence 7.
Step 2: 2,5-Diamino-6-(5-phospho-D-ribosylamino)pyrimidin-4(3H)-one => Dihydroneopterin phosphate. Reaction R11072.
Step 3: Dihydroneopterin phosphate => 7,8-Dihydroneopterin. Reaction R04621.
Step 4: 7,8-Dihydroneopterin => 6-(Hydroxymethyl)-7,8-dihydropterin. 7,8-Dihydroneopterin <=> Glycolaldehyde + 6-(Hydroxymethyl)-7,8-dihydropterin (R03504, EC 4.1.2.25). Catalysed by 7,8-dihydroneopterin aldolase/epimerase/oxygenase: CIMIT_10270.
Step 5: 6-(Hydroxymethyl)-7,8-dihydropterin => 6-Hydroxymethyl-7,8-dihydropterin diphosphate. ATP + 6-(Hydroxymethyl)-7,8-dihydropterin <=> AMP + 6-Hydroxymethyl-7,8-dihydropterin diphosphate (R03503, EC 2.7.6.3). Catalysed by 2-amino-4-hydroxy-6-hydroxymethyldihydropteridine diphosphokinase: CIMIT_10265.
Step 6: From the product of step 4: 6-(Hydroxymethyl)-7,8-dihydropterin => Dihydropteroate. 6-(Hydroxymethyl)-7,8-dihydropterin + 4-Aminobenzoate <=> Dihydropteroate + H2O (R03066, EC 2.5.1.15). Catalysed by dihydropteroate synthase: CIMIT_10275.
Step 7: From the product of step 5: 6-Hydroxymethyl-7,8-dihydropterin diphosphate => Dihydropteroate. 6-Hydroxymethyl-7,8-dihydropterin diphosphate + 4-Aminobenzoate <=> Diphosphate + Dihydropteroate (R03067, EC 2.5.1.15). Catalysed by dihydropteroate synthase: CIMIT_10275.
Step 8: Dihydropteroate => Dihydrofolate. Reaction R02237.
Step 9: Dihydrofolate <=> Tetrahydrofolate. Tetrahydrofolate + NAD+ <=> Dihydrofolate + NADH + H+ (R00936, EC 1.5.1.3). Catalysed by dihydrofolate reductase: CIMIT_03375. Alternatively: Tetrahydrofolate + NADP+ <=> Dihydrofolate + NADPH + H+ (R00939, EC 1.5.1.3). Catalysed by dihydrofolate reductase: CIMIT_03375.

## Reaction sequence 9 (genes listed for only part of it)
Step 1: Sulfur-carrier protein => Adenylyl-[sulfur-carrier protein]. Reaction R07459.
Step 2: Adenylyl-[sulfur-carrier protein] => Thiocarboxy-[sulfur-carrier protein]. Reaction R07461.
Step 3: New starting compound: Glycine => Iminoglycine. Glycine + Oxygen <=> Iminoglycine + Hydrogen peroxide (R07463, EC 1.4.3.19). Catalysed by glycine oxidase: CIMIT_02725.
Step 4: 1-Deoxy-D-xylulose 5-phosphate + Iminoglycine + Thiocarboxy-[sulfur-carrier protein] => 2-[(2R,5Z)-2-Carboxy-4-methylthiazol-5(2H)-ylidene]ethyl phosphate. 1-Deoxy-D-xylulose 5-phosphate + Iminoglycine + Thiocarboxy-[sulfur-carrier protein] <=> 2-[(2R,5Z)-2-Carboxy-4-methylthiazol-5(2H)-ylidene]ethyl phosphate + Sulfur-carrier protein + 2 H2O (R10247, EC 2.8.1.10). Catalysed by thiazole synthase: CIMIT_02715.
Step 5: 2-[(2R,5Z)-2-Carboxy-4-methylthiazol-5(2H)-ylidene]ethyl phosphate => 2-(2-Carboxy-4-methylthiazol-5-yl)ethyl phosphate. Reaction R09977.
Step 6: New starting compound: Aminoimidazole ribotide => 4-Amino-2-methyl-5-(phosphooxymethyl)pyrimidine. Aminoimidazole ribotide + S-Adenosyl-L-methionine <=> 4-Amino-2-methyl-5-(phosphooxymethyl)pyrimidine + 5'-Deoxyadenosine + L-Methionine + Formate + CO (R03472, EC 4.1.99.17). Catalysed by phosphomethylpyrimidine synthase: CIMIT_03055.
Step 7: 4-Amino-2-methyl-5-(phosphooxymethyl)pyrimidine => 4-Amino-5-hydroxymethyl-2-methylpyrimidine diphosphate. ATP + 4-Amino-2-methyl-5-(phosphooxymethyl)pyrimidine <=> ADP + 4-Amino-5-hydroxymethyl-2-methylpyrimidine diphosphate (R04509, EC 2.7.4.7). Catalysed by hydroxymethylpyrimidine/phosphomethylpyrimidine kinase: CIMIT_02735.
Step 8: 4-Amino-5-hydroxymethyl-2-methylpyrimidine diphosphate + 2-(2-Carboxy-4-methylthiazol-5-yl)ethyl phosphate => Thiamin monophosphate. 4-Amino-5-hydroxymethyl-2-methylpyrimidine diphosphate + 2-(2-Carboxy-4-methylthiazol-5-yl)ethyl phosphate <=> Thiamin monophosphate + Diphosphate + CO2 (R10712, EC 2.5.1.3). Catalysed by thiamine-phosphate pyrophosphorylase: CIMIT_02730.
Step 9: Thiamin monophosphate => Thiamin diphosphate. ATP + Thiamin monophosphate <=> ADP + Thiamin diphosphate (R00617, EC 2.7.4.16). Catalysed by thiamine-monophosphate kinase: CIMIT_05460.

## Reaction sequence 10 (genes listed for only part of it)
Step 1: L-Glutamine => Carbamoyl phosphate. 2 ATP + L-Glutamine + HCO3- + H2O <=> 2 ADP + Orthophosphate + L-Glutamate + Carbamoyl phosphate (R00575, EC 6.3.5.5). Catalysed by carbamoyl-phosphate synthase large subunit: carB (CIMIT_06795); carbamoyl-phosphate synthase small subunit: CIMIT_06800.
Step 2: Carbamoyl phosphate => N-Carbamoyl-L-aspartate. Carbamoyl phosphate + L-Aspartate <=> Orthophosphate + N-Carbamoyl-L-aspartate (R01397, EC 2.1.3.2). Catalysed by aspartate carbamoyltransferase catalytic subunit: CIMIT_06810.
Step 3: N-Carbamoyl-L-aspartate => (S)-Dihydroorotate. Reaction R01993.
Step 4: (S)-Dihydroorotate => Orotate. (S)-Dihydroorotate + Quinone <=> Orotate + Hydroquinone (R01868, EC 1.3.5.2). Catalysed by dihydroorotate dehydrogenase: CIMIT_06465.
Step 5: Orotate + 5-Phospho-alpha-D-ribose 1-diphosphate => Orotidine 5'-phosphate. Orotidine 5'-phosphate + Diphosphate <=> Orotate + 5-Phospho-alpha-D-ribose 1-diphosphate (R01870, EC 2.4.2.10). Catalysed by orotate phosphoribosyltransferase: CIMIT_10570.
Step 6: Orotidine 5'-phosphate => UMP. Orotidine 5'-phosphate <=> UMP + CO2 (R00965, EC 4.1.1.23). Catalysed by orotidine-5'-phosphate decarboxylase: CIMIT_06790.

## Reaction sequence 11 (genes listed for only part of it)
Step 1: Chorismate <=> Isochorismate. Reaction R01717.
Step 2: Isochorismate => 2-Succinyl-5-enolpyruvyl-6-hydroxy-3-cyclohexene-1-carboxylate. Isochorismate + 2-Oxoglutarate <=> 2-Succinyl-5-enolpyruvyl-6-hydroxy-3-cyclohexene-1-carboxylate + CO2 (R08165, EC 2.2.1.9). Catalysed by 2-succinyl-5-enolpyruvyl-6-hydroxy-3-cyclohexene-1-carboxylate synthase: CIMIT_01570.
Step 3: 2-Succinyl-5-enolpyruvyl-6-hydroxy-3-cyclohexene-1-carboxylate => (1R,6R)-6-Hydroxy-2-succinylcyclohexa-2,4-diene-1-carboxylate. Reaction R08166.
Step 4: (1R,6R)-6-Hydroxy-2-succinylcyclohexa-2,4-diene-1-carboxylate => 2-Succinylbenzoate. 2-Succinylbenzoate + H2O <=> (1R,6R)-6-Hydroxy-2-succinylcyclohexa-2,4-diene-1-carboxylate (R04031, EC 4.2.1.113). Catalysed by o-succinylbenzoate synthase: CIMIT_01555.
Step 5: 2-Succinylbenzoate => 2-Succinylbenzoyl-CoA. ATP + 2-Succinylbenzoate + CoA <=> AMP + Diphosphate + 2-Succinylbenzoyl-CoA (R04030, EC 6.2.1.26). Catalysed by o-succinylbenzoate---CoA ligase: CIMIT_01490.
Step 6: 2-Succinylbenzoyl-CoA => 1,4-Dihydroxy-2-naphthoyl-CoA. 2-Succinylbenzoyl-CoA <=> 1,4-Dihydroxy-2-naphthoyl-CoA + H2O (R07263, EC 4.1.3.36). Catalysed by naphthoate synthase: CIMIT_01535.
Step 7: 1,4-Dihydroxy-2-naphthoyl-CoA => 1,4-Dihydroxy-2-naphthoate. Reaction R07262.
Step 8: 1,4-Dihydroxy-2-naphthoate + all-trans-Polyprenyl diphosphate => Demethylmenaquinol. Reaction R10757.
Step 9: Demethylmenaquinol => Menaquinol. Demethylmenaquinol + S-Adenosyl-L-methionine <=> Menaquinol + S-Adenosyl-L-homocysteine (R09736, EC 2.1.1.163). Catalysed by demethylmenaquinone methyltransferase / 2-methoxy-6-polyprenyl-1,4-benzoquinol methylase: CIMIT_01605.

## Reaction sequence 12 (genes listed for only part of it)
Step 1: L-Aspartate => Iminoaspartate. Reaction R00481 or R07410 or R07407.
Step 2: Iminoaspartate => Quinolinate. Quinolinate + 2 H2O + Orthophosphate <=> Iminoaspartate + Glycerone phosphate (R04292, EC 2.5.1.72). Catalysed by quinolinate synthase: CIMIT_00270.
Step 3: Quinolinate => Nicotinate D-ribonucleotide. Nicotinate D-ribonucleotide + Diphosphate + CO2 <=> Quinolinate + 5-Phospho-alpha-D-ribose 1-diphosphate (R03348, EC 2.4.2.19). Catalysed by nicotinate-nucleotide pyrophosphorylase (carboxylating): CIMIT_00275.
Step 4: Nicotinate D-ribonucleotide => Deamino-NAD+. ATP + Nicotinate D-ribonucleotide <=> Diphosphate + Deamino-NAD+ (R03005, EC 2.7.7.18). Catalysed by nicotinate-nucleotide adenylyltransferase: CIMIT_09230.
Step 5: Deamino-NAD+ => NAD+. ATP + Deamino-NAD+ + Ammonia <=> AMP + Diphosphate + NAD+ (R00189, EC 6.3.1.5). Catalysed by NAD+ synthase: CIMIT_09710.

## Reaction sequence 13 (genes listed for only part of it)
Step 1: L-Valine <=> 3-Methyl-2-oxobutanoic acid. L-Valine + 2-Oxoglutarate <=> 3-Methyl-2-oxobutanoic acid + L-Glutamate (R01214, EC 2.6.1.42). Catalysed by branched-chain amino acid aminotransferase: CIMIT_08355.
Step 2: 3-Methyl-2-oxobutanoic acid => 2-Dehydropantoate. 5,10-Methylenetetrahydrofolate + 3-Methyl-2-oxobutanoic acid + H2O <=> Tetrahydrofolate + 2-Dehydropantoate (R01226, EC 2.1.2.11). Catalysed by 3-methyl-2-oxobutanoate hydroxymethyltransferase: CIMIT_10590.
Step 3: 2-Dehydropantoate => (R)-Pantoate. (R)-Pantoate + NADP+ <=> 2-Dehydropantoate + NADPH + H+ (R02472, EC 1.1.1.169). Catalysed by 2-dehydropantoate 2-reductase: CIMIT_08460.
Step 4: New starting compound: L-Aspartate => beta-Alanine. Reaction R00489.
Step 5: (R)-Pantoate + beta-Alanine => Pantothenate. ATP + (R)-Pantoate + beta-Alanine <=> AMP + Diphosphate + Pantothenate (R02473, EC 6.3.2.1). Catalysed by pantoate--beta-alanine ligase: CIMIT_10245, CIMIT_10595.

## Reaction sequence 14 (genes listed for only part of it)
Step 1: Pimeloyl-[acyl-carrier protein] => 8-Amino-7-oxononanoate. Pimeloyl-[acyl-carrier protein] + L-Alanine <=> 8-Amino-7-oxononanoate + Acyl-carrier protein + CO2 (R10124, EC 2.3.1.47). Catalysed by 8-amino-7-oxononanoate synthase: CIMIT_09410.
Step 2: New starting compound: Pimeloyl-CoA => 8-Amino-7-oxononanoate. Pimeloyl-CoA + L-Alanine <=> 8-Amino-7-oxononanoate + CoA + CO2 (R03210, EC 2.3.1.47). Catalysed by 8-amino-7-oxononanoate synthase: CIMIT_09410.
Step 3: 8-Amino-7-oxononanoate => 7,8-Diaminononanoate. S-Adenosyl-L-methionine + 8-Amino-7-oxononanoate <=> S-Adenosyl-4-methylthio-2-oxobutanoate + 7,8-Diaminononanoate (R03231, EC 2.6.1.62). Catalysed by adenosylmethionine---8-amino-7-oxononanoate aminotransferase: CIMIT_09420.
Step 4: 7,8-Diaminononanoate => Dethiobiotin. ATP + 7,8-Diaminononanoate + CO2 <=> ADP + Orthophosphate + Dethiobiotin (R03182, EC 6.3.3.3). Catalysed by dethiobiotin synthetase: CIMIT_09425.
Step 5: Dethiobiotin => Biotin. Reaction R01078.

## Reaction sequence 15 (genes listed for only part of it)
Step 1: GTP => (8S)-3',8-Cyclo-7,8-dihydroguanosine 5'-triphosphate. GTP + S-Adenosyl-L-methionine + Reduced acceptor <=> (8S)-3',8-Cyclo-7,8-dihydroguanosine 5'-triphosphate + 5'-Deoxyadenosine + L-Methionine + Acceptor (R09394, EC 4.1.99.22). Catalysed by GTP 3',8-cyclase: CIMIT_04975.
Step 2: (8S)-3',8-Cyclo-7,8-dihydroguanosine 5'-triphosphate => Precursor Z. (8S)-3',8-Cyclo-7,8-dihydroguanosine 5'-triphosphate + H2O <=> Precursor Z + Diphosphate (R11372, EC 4.6.1.17). Catalysed by cyclic pyranopterin monophosphate synthase: CIMIT_04965.
Step 3: Precursor Z => Molybdopterin. Precursor Z + 2 Thiocarboxy-[sulfur-carrier protein] <=> Molybdopterin + 2 Sulfur-carrier protein (R09395, EC 2.8.1.12). Catalysed by molybdopterin synthase catalytic subunit: CIMIT_04915.
Step 4: Molybdopterin => Adenylated molybdopterin. Reaction R09726.
Step 5: Adenylated molybdopterin => Molybdoenzyme molybdenum cofactor. Adenylated molybdopterin + Molybdate <=> Molybdoenzyme molybdenum cofactor + AMP + H2O (R09735, EC 2.10.1.1). Catalysed by molybdopterin molybdotransferase: CIMIT_03575, CIMIT_04925, CIMIT_04970.

## Reaction sequence 16 (genes listed for only part of it)
Step 1: UMP <=> UDP. ATP + UMP <=> ADP + UDP (R00158, EC 2.7.4.22). Catalysed by uridylate kinase: pyrH (CIMIT_07725).
Step 2: UDP <=> UTP. ATP + UDP <=> ADP + UTP (R00156, EC 2.7.4.6). Catalysed by nucleoside-diphosphate kinase: CIMIT_09290.
Step 3: UTP => CTP. Reaction R00571 or R00573.
Step 4: CTP <=> CDP. ATP + CDP <=> ADP + CTP (R00570, EC 2.7.4.6). Catalysed by nucleoside-diphosphate kinase: CIMIT_09290.

## Further reactions
Uroporphyrinogen III => Precorrin 2. 2 S-Adenosyl-L-methionine + Uroporphyrinogen III <=> 2 S-Adenosyl-L-homocysteine + Precorrin 2 (R03194, EC 2.1.1.107). Catalysed by uroporphyrinogen III methyltransferase / synthase: CIMIT_01350.
2-Methoxy-6-all-trans-polyprenyl-1,4-benzoquinol => 5-Methoxy-2-methyl-3-(all-trans-polyprenyl)benzene-1,4-diol. S-Adenosyl-L-methionine + 2-Methoxy-6-all-trans-polyprenyl-1,4-benzoquinol <=> S-Adenosyl-L-homocysteine + 5-Methoxy-2-methyl-3-(all-trans-polyprenyl)benzene-1,4-diol (R09737, EC 2.1.1.201). Catalysed by demethylmenaquinone methyltransferase / 2-methoxy-6-polyprenyl-1,4-benzoquinol methylase: CIMIT_01605.
Dimethylbenzimidazole => N1-(5-Phospho-alpha-D-ribosyl)-5,6-dimethylbenzimidazole. Nicotinate D-ribonucleotide + Dimethylbenzimidazole <=> Nicotinate + N1-(5-Phospho-alpha-D-ribosyl)-5,6-dimethylbenzimidazole + H+ (R04148, EC 2.4.2.21). Catalysed by nicotinate-nucleotide--dimethylbenzimidazole phosphoribosyltransferase: CIMIT_08350.
N1-(5-Phospho-alpha-D-ribosyl)-5,6-dimethylbenzimidazole => alpha-Ribazole. N1-(5-Phospho-alpha-D-ribosyl)-5,6-dimethylbenzimidazole + H2O <=> alpha-Ribazole + Orthophosphate (R04594, EC 3.1.3.73). Catalysed by ribonuclease H / adenosylcobalamin/alpha-ribazole phosphatase: CIMIT_08545.
D-Fructose 6-phosphate => D-Mannose 6-phosphate. D-Mannose 6-phosphate <=> D-Fructose 6-phosphate (R00772, EC 5.3.1.8). Catalysed by mannose-6-phosphate isomerase: CIMIT_02815.
D-Mannose 1-phosphate => GDP-mannose. GTP + D-Mannose 1-phosphate <=> Diphosphate + GDP-mannose (R00885, EC 2.7.7.13). Catalysed by mannose-1-phosphate guanylyltransferase: CIMIT_02785.
D-Glucose 1-phosphate => UDP-glucose. UTP + D-Glucose 1-phosphate <=> Diphosphate + UDP-glucose (R00289, EC 2.7.7.9). Catalysed by UTP--glucose-1-phosphate uridylyltransferase: CIMIT_03570.
UDP-glucose => UDP-glucuronate. UDP-glucose + H2O + 2 NAD+ <=> UDP-glucuronate + 2 NADH + 2 H+ (R00286, EC 1.1.1.22). Catalysed by UDPglucose 6-dehydrogenase: CIMIT_10815.
2-Oxo-3-hydroxy-4-phosphobutanoate <=> O-Phospho-4-hydroxy-L-threonine. O-Phospho-4-hydroxy-L-threonine + 2-Oxoglutarate <=> 2-Oxo-3-hydroxy-4-phosphobutanoate + L-Glutamate (R05085, EC 2.6.1.52). Catalysed by phosphoserine aminotransferase: CIMIT_03305.
Pimelate => Pimeloyl-CoA. ATP + Pimelate + CoA <=> AMP + Diphosphate + Pimeloyl-CoA (R03209, EC 6.2.1.14). Catalysed by 6-carboxyhexanoate--CoA ligase: CIMIT_09415.
8-Amino-7-(carboxyamino)nonanoate => Dethiobiotin. 8-Amino-7-(carboxyamino)nonanoate + ATP <=> Dethiobiotin + ADP + Orthophosphate (R12934, EC 6.3.3.3). Catalysed by dethiobiotin synthetase: CIMIT_09425.
D-Ribose 5-phosphate + D-Glyceraldehyde 3-phosphate + L-Glutamine => Pyridoxal phosphate. D-Ribose 5-phosphate + D-Glyceraldehyde 3-phosphate + L-Glutamine <=> Pyridoxal phosphate + L-Glutamate + 3 H2O + Orthophosphate (R10089, EC 4.3.3.6). Catalysed by pyridoxal 5'-phosphate synthase pdxS subunit: CIMIT_06380.
7,8-Dihydroneopterin 3'-triphosphate => 7,8-Dihydroneopterin. 7,8-Dihydroneopterin 3'-triphosphate + 3 H2O <=> 7,8-Dihydroneopterin + 3 Orthophosphate (R04620, EC 3.1.3.1). Catalysed by alkaline phosphatase D: CIMIT_05410.
Chorismate => 4-Amino-4-deoxychorismate. Chorismate + L-Glutamine <=> 4-Amino-4-deoxychorismate + L-Glutamate (R01716, EC 2.6.1.85). Catalysed by para-aminobenzoate synthetase: CIMIT_07890.
4-Amino-4-deoxychorismate => 4-Aminobenzoate. 4-Amino-4-deoxychorismate <=> 4-Aminobenzoate + Pyruvate (R05553, EC 4.1.3.38). Catalysed by 4-amino-4-deoxychorismate lyase: CIMIT_09975.
Heme => Heme O. Heme + H2O + trans,trans-Farnesyl diphosphate <=> Heme O + Diphosphate (R07411, EC 2.5.1.141). Catalysed by heme o synthase: CIMIT_06645.
GTP => 7,8-Dihydroneopterin 3'-triphosphate. GTP + H2O <=> 7,8-Dihydroneopterin 3'-triphosphate + Formate (R00424, EC 3.5.4.16). Catalysed by GTP cyclohydrolase IA: CIMIT_10280.
4-Methyl-5-(2-phosphooxyethyl)thiazole + 4-Amino-5-hydroxymethyl-2-methylpyrimidine diphosphate => Thiamin monophosphate. 4-Amino-5-hydroxymethyl-2-methylpyrimidine diphosphate + 4-Methyl-5-(2-phosphooxyethyl)thiazole <=> Diphosphate + Thiamin monophosphate (R03223, EC 2.5.1.3). Catalysed by thiamine-phosphate pyrophosphorylase: CIMIT_02730.
NAD+ => NADP+. ATP + NAD+ <=> ADP + NADP+ (R00104, EC 2.7.1.23). Catalysed by NAD+ kinase: CIMIT_06030.
Dihydrofolate <=> Folate. Dihydrofolate + NAD+ <=> Folate + NADH + H+ (R02235, EC 1.5.1.3). Catalysed by dihydrofolate reductase: CIMIT_03375.
Folate => Tetrahydrofolate. Tetrahydrofolate + 2 NAD+ <=> Folate + 2 NADH + 2 H+ (R00937, EC 1.5.1.3). Catalysed by dihydrofolate reductase: CIMIT_03375.
Folate => Tetrahydrofolate. Tetrahydrofolate + 2 NADP+ <=> Folate + 2 NADPH + 2 H+ (R00940, EC 1.5.1.3). Catalysed by dihydrofolate reductase: CIMIT_03375.
Dihydrofolate <=> Folate. Dihydrofolate + NADP+ <=> Folate + NADPH + H+ (R02236, EC 1.5.1.3). Catalysed by dihydrofolate reductase: CIMIT_03375.
4-Amino-5-hydroxymethyl-2-methylpyrimidine => 4-Amino-2-methyl-5-(phosphooxymethyl)pyrimidine. ATP + 4-Amino-5-hydroxymethyl-2-methylpyrimidine <=> ADP + 4-Amino-2-methyl-5-(phosphooxymethyl)pyrimidine (R03471, EC 2.7.1.49). Catalysed by hydroxymethylpyrimidine/phosphomethylpyrimidine kinase: CIMIT_02735.
Enzyme N6-(dihydrolipoyl)lysine <=> Enzyme N6-(lipoyl)lysine. Enzyme N6-(dihydrolipoyl)lysine + NAD+ <=> Enzyme N6-(lipoyl)lysine + NADH + H+ (R07618, EC 1.8.1.4). Catalysed by dihydrolipoyl dehydrogenase: CIMIT_01195.
Pyridoxal <=> Pyridoxal phosphate. ATP + Pyridoxal <=> ADP + Pyridoxal phosphate (R00174, EC 2.7.1.35). Catalysed by pyridoxine kinase: CIMIT_09005, CIMIT_09010.
L-Methionine => S-Adenosyl-L-methionine. Orthophosphate + Diphosphate + S-Adenosyl-L-methionine <=> ATP + L-Methionine + H2O (R00177, EC 2.5.1.6). Catalysed by S-adenosylmethionine synthetase: CIMIT_06760.
Nicotinamide => Nicotinate. Nicotinamide + H2O <=> Nicotinate + Ammonia (R01268, EC 3.5.1.19). Catalysed by nicotinamidase/pyrazinamidase: CIMIT_09550.
Nicotinate => Nicotinate D-ribonucleotide. Nicotinate D-ribonucleotide + Diphosphate + ADP + Orthophosphate <=> Nicotinate + 5-Phospho-alpha-D-ribose 1-diphosphate + ATP + H2O + H+ (R01724, EC 6.3.4.21). Catalysed by nicotinate phosphoribosyltransferase: CIMIT_09635.
Pyridoxine <=> Pyridoxine phosphate. ATP + Pyridoxine <=> ADP + Pyridoxine phosphate (R01909, EC 2.7.1.35). Catalysed by pyridoxine kinase: CIMIT_09005, CIMIT_09010.
L-Cysteine => [Enzyme]-S-sulfanylcysteine. [Enzyme]-cysteine + L-Cysteine <=> [Enzyme]-S-sulfanylcysteine + L-Alanine (R07460, EC 2.8.1.7). Catalysed by cysteine desulfurase: CIMIT_00280, CIMIT_05105.
7,8-Dihydrobiopterin => Tetrahydrobiopterin. Tetrahydrobiopterin + NADP+ <=> 7,8-Dihydrobiopterin + NADPH + H+ (R11765, EC 1.5.1.3). Catalysed by dihydrofolate reductase: CIMIT_03375.

The pathway described above: Biosynthesis of cofactors - Corynebacterium imitans
KEGG pathway cii01240
Class: Pathway map

## Modules complete in this genome
Adenine ribonucleotide biosynthesis, IMP => ADP,ATP (M00049)
C1-unit interconversion, prokaryotes (M00140)
Coenzyme A biosynthesis, pantothenate => CoA (M00120)
Lipoic acid biosynthesis, plants and bacteria, octanoyl-ACP => dihydrolipoyl-E2/H (M00881)
Heme biosynthesis, bacteria, glutamyl-tRNA => coproporphyrin III => heme (M00926)
